YL58 (AGStecher/OMM12-Resource): dipicolinate biosynthesis
Organism: Blautia producta
3 reactions and 4 genes.

1. ATP:L-aspartate 4-phosphotransferase (rxn00337_c0), EC 2.7.2.4
   ATP + L-Aspartate <-> ADP + 4-Phospho-L-aspartate  (cytosol)
   Genes: QQQ94022_1
   KEGG R00480; MetaNetX MNXR96085

2. L-Aspartate-4-semialdehyde:NADP+ oxidoreductase (phosphorylating) (rxn01643_c0), EC 1.2.1.11
   Phosphate + NADP + L-Aspartate4-semialdehyde <-> H+ + NADPH + 4-Phospho-L-aspartate  (cytosol)
   Genes: QQQ92628_1
   KEGG R02291; MetaNetX MNXR96039

3. L-Aspartate-4-semialdehyde hydro-lyase (adding pyruvate and cyclizing) (rxn01644_c0), EC 4.3.3.7, 4.2.1.52
   Pyruvate + L-Aspartate4-semialdehyde -> H2O + H+ + (2S,4S)-4-Hydroxy-2,3,4,5-tetrahydrodipicolinate  (cytosol)
   Genes: QQQ91661_1 or QQQ93212_1